2-Oxocarboxylic acid metabolism - Orbus mooreae
KEGG pathway omo01210
Organism: Orbus mooreae (Prokaryotes > Bacteria > other Gammaproteobacteria > Orbus)
Genes are placed on KEGG's reference pathway by orthology. The organism may not use every step.
Class: Pathway map

2-Oxocarboxylic acids, also called 2-oxo acids and alpha-keto acids, are the most elementary set of metabolites that includes pyruvate (2-oxopropanoate), 2-oxobutanoate, oxaloacetate (2-oxosuccinate) and 2-oxoglutarate. This diagram illustrates the architecture of chain extension and modification reaction modules for 2-oxocarboxylic acids. The chain extension module RM001 is a tricarboxylic pathway where acetyl-CoA derived carbon is used to extend the chain length by one. The chain modification modules RM002 (including RM032) and RM033, together with a reductive amination step (RC00006 or RC00036), generate basic and branched-chain amino acids, respectively. The modification module RM030 is used in the biosynthesis of glucosinolates, a class of plant secondary metabolites, for conversion to oxime followed by addition of thio-glucose moiety. Furthermore, the chain extension from 2-oxoadipate to 2-oxosuberate is followed by coenzyme B biosynthesis in methonogenic archaea.

Valine/isoleucine biosynthesis, pyruvate => valine / 2-oxobutanoate => isoleucine (module M00019, complete in this genome):
Step 1: Pyruvate => (S)-2-Acetolactate. (S)-2-Acetolactate + CO2 <=> 2 Pyruvate (R00226, EC 2.2.1.6). Catalysed by acetolactate synthase I/II/III large subunit: ilvI (RHO11_05025), ilvB (RHO11_06175), ilvG (RHO11_11890); acetolactate synthase I/III small subunit: ilvN (RHO11_05020), ilvN (RHO11_06180); acetolactate synthase II small subunit: ilvM (RHO11_11895).
Step 2: (S)-2-Acetolactate <=> 3-Hydroxy-3-methyl-2-oxobutanoic acid (R05071, EC 1.1.1.86). Catalysed by ketol-acid reductoisomerase: ilvC (RHO11_05140).
Step 3: 3-Hydroxy-3-methyl-2-oxobutanoic acid => (R)-2,3-Dihydroxy-3-methylbutanoate. (R)-2,3-Dihydroxy-3-methylbutanoate + NADP+ <=> 3-Hydroxy-3-methyl-2-oxobutanoic acid + NADPH + H+ (R04440, EC 1.1.1.86). Catalysed by ketol-acid reductoisomerase: ilvC.
* Alternative to steps 2-3: (S)-2-Acetolactate => (R)-2,3-Dihydroxy-3-methylbutanoate. (R)-2,3-Dihydroxy-3-methylbutanoate + NADP+ <=> (S)-2-Acetolactate + NADPH + H+ (R04439, EC 1.1.1.86). Catalysed by ketol-acid reductoisomerase: ilvC.
Step 4: (R)-2,3-Dihydroxy-3-methylbutanoate => 3-Methyl-2-oxobutanoic acid. (R)-2,3-Dihydroxy-3-methylbutanoate <=> 3-Methyl-2-oxobutanoic acid + H2O (R04441, EC 4.2.1.9). Catalysed by dihydroxy-acid dehydratase: ilvD (RHO11_11905).
Step 5: 3-Methyl-2-oxobutanoic acid <=> L-Valine. L-Valine + 2-Oxoglutarate <=> 3-Methyl-2-oxobutanoic acid + L-Glutamate (R01214, EC 2.6.1.42). Catalysed by branched-chain amino acid aminotransferase: RHO11_11900.
Step 6: New starting compound: 2-Oxobutanoate => (S)-2-Aceto-2-hydroxybutanoate. Pyruvate + 2-Oxobutanoate <=> (S)-2-Aceto-2-hydroxybutanoate + CO2 (R08648, EC 2.2.1.6). Catalysed by acetolactate synthase I/II/III large subunit: ilvI, ilvB, ilvG; acetolactate synthase I/III small subunit: ilvN; acetolactate synthase II small subunit: ilvM.
Step 7: (S)-2-Aceto-2-hydroxybutanoate <=> (R)-3-Hydroxy-3-methyl-2-oxopentanoate (R05069, EC 1.1.1.86). Catalysed by ketol-acid reductoisomerase: ilvC.
Step 8: (R)-3-Hydroxy-3-methyl-2-oxopentanoate => (R)-2,3-Dihydroxy-3-methylpentanoate. (R)-2,3-Dihydroxy-3-methylpentanoate + NADP+ <=> (R)-3-Hydroxy-3-methyl-2-oxopentanoate + NADPH + H+ (R05068, EC 1.1.1.86). Catalysed by ketol-acid reductoisomerase: ilvC.
Step 9: (R)-2,3-Dihydroxy-3-methylpentanoate => (S)-3-Methyl-2-oxopentanoic acid. (R)-2,3-Dihydroxy-3-methylpentanoate <=> (S)-3-Methyl-2-oxopentanoic acid + H2O (R05070, EC 4.2.1.9). Catalysed by dihydroxy-acid dehydratase: ilvD.
Step 10: (S)-3-Methyl-2-oxopentanoic acid <=> L-Isoleucine. L-Isoleucine + 2-Oxoglutarate <=> (S)-3-Methyl-2-oxopentanoic acid + L-Glutamate (R02199, EC 2.6.1.42). Catalysed by branched-chain amino acid aminotransferase: RHO11_11900.

Citrate cycle, first carbon oxidation, oxaloacetate => 2-oxoglutarate (module M00010, complete in this genome):
Step 1: Oxaloacetate + Acetyl-CoA => Citrate. Citrate + CoA <=> Acetyl-CoA + H2O + Oxaloacetate (R00351, EC 2.3.3.5). Catalysed by 2-methylcitrate synthase: RHO11_00570.
Step 2: Citrate => Isocitrate. Citrate <=> cis-Aconitate + H2O (R01325, EC 4.2.1.3). Catalysed by aconitate hydratase A / 2-methylisocitrate dehydratase: RHO11_00560. Then: Isocitrate <=> cis-Aconitate + H2O (R01900, EC 4.2.1.3). Catalysed by aconitate hydratase A / 2-methylisocitrate dehydratase: RHO11_00560. Alternatively: Citrate <=> Isocitrate (R01324, EC 4.2.1.3). Catalysed by aconitate hydratase A / 2-methylisocitrate dehydratase: RHO11_00560.
Step 3: Isocitrate => 2-Oxoglutarate. Isocitrate + NADP+ <=> Oxalosuccinate + NADPH + H+ (R01899, EC 1.1.1.42). Catalysed by isocitrate dehydrogenase: icd (RHO11_00565). Then: Oxalosuccinate <=> 2-Oxoglutarate + CO2 (R00268, EC 1.1.1.42). Catalysed by isocitrate dehydrogenase: icd. Alternatively: Isocitrate + NADP+ <=> 2-Oxoglutarate + CO2 + NADPH + H+ (R00267, EC 1.1.1.42). Catalysed by isocitrate dehydrogenase: icd.

Ornithine biosynthesis, glutamate => ornithine (module M00028, complete in this genome):
Step 1: L-Glutamate => N-Acetyl-L-glutamate. Acetyl-CoA + L-Glutamate <=> CoA + N-Acetyl-L-glutamate (R00259, EC 2.3.1.1). Catalysed by amino-acid N-acetyltransferase: argA (RHO11_09415).
Step 2: N-Acetyl-L-glutamate => N-Acetyl-L-glutamate 5-phosphate. ATP + N-Acetyl-L-glutamate <=> ADP + N-Acetyl-L-glutamate 5-phosphate (R02649, EC 2.7.2.8). Catalysed by acetylglutamate kinase: argB (RHO11_12625).
Step 3: N-Acetyl-L-glutamate 5-phosphate => N-Acetyl-L-glutamate 5-semialdehyde. N-Acetyl-L-glutamate 5-semialdehyde + Orthophosphate + NADP+ <=> N-Acetyl-L-glutamate 5-phosphate + NADPH + H+ (R03443, EC 1.2.1.38). Catalysed by N-acetyl-gamma-glutamyl-phosphate reductase: argC (RHO11_12620).
Step 4: N-Acetyl-L-glutamate 5-semialdehyde => N-Acetylornithine. N-Acetylornithine + 2-Oxoglutarate <=> N-Acetyl-L-glutamate 5-semialdehyde + L-Glutamate (R02283, EC 2.6.1.11). Catalysed by acetylornithine/N-succinyldiaminopimelate aminotransferase: RHO11_09650.
Step 5: N-Acetylornithine => L-Ornithine. N-Acetylornithine + H2O <=> Acetate + L-Ornithine (R00669, EC 3.5.1.16). Catalysed by acetylornithine deacetylase: argE (RHO11_04985).

Leucine biosynthesis, 2-oxoisovalerate => 2-oxoisocaproate (module M00432, complete in this genome):
Step 1: 3-Methyl-2-oxobutanoic acid + Acetyl-CoA => alpha-Isopropylmalate. alpha-Isopropylmalate + CoA <=> Acetyl-CoA + 3-Methyl-2-oxobutanoic acid + H2O (R01213, EC 2.3.3.13). Catalysed by 2-isopropylmalate synthase: leuA (RHO11_12720).
Step 2: alpha-Isopropylmalate => (2R,3S)-3-Isopropylmalate. alpha-Isopropylmalate <=> 2-Isopropylmaleate + H2O (R03968, EC 4.2.1.33). Catalysed by 3-isopropylmalate/(R)-2-methylmalate dehydratase large subunit: leuC (RHO11_12730); 3-isopropylmalate/(R)-2-methylmalate dehydratase small subunit: leuD (RHO11_12735). Then: (2R,3S)-3-Isopropylmalate <=> 2-Isopropylmaleate + H2O (R04001, EC 4.2.1.33). Catalysed by 3-isopropylmalate/(R)-2-methylmalate dehydratase large subunit: leuC; 3-isopropylmalate/(R)-2-methylmalate dehydratase small subunit: leuD.
Step 3: (2R,3S)-3-Isopropylmalate => 4-Methyl-2-oxopentanoate. (2R,3S)-3-Isopropylmalate + NAD+ <=> (2S)-2-Isopropyl-3-oxosuccinate + NADH + H+ (R04426, EC 1.1.1.85). Catalysed by 3-isopropylmalate dehydrogenase: leuB (RHO11_12725). Then: 4-Methyl-2-oxopentanoate + CO2 <=> (2S)-2-Isopropyl-3-oxosuccinate (R01652). Non-enzymatic.

Pyruvate oxidation, pyruvate => acetyl-CoA (module M00307, complete in this genome):
Step 1: Pyruvate + Thiamin diphosphate => 2-(alpha-Hydroxyethyl)thiamine diphosphate. Pyruvate + Thiamin diphosphate <=> 2-(alpha-Hydroxyethyl)thiamine diphosphate + CO2 (R00014, EC 1.2.4.1, 2.2.1.6). Catalysed by pyruvate dehydrogenase E1 component: aceE (RHO11_00520); acetolactate synthase I/II/III large subunit: ilvI, ilvB, ilvG; acetolactate synthase I/III small subunit: ilvN; acetolactate synthase II small subunit: ilvM.
Step 2: 2-(alpha-Hydroxyethyl)thiamine diphosphate + Enzyme N6-(lipoyl)lysine <=> [Dihydrolipoyllysine-residue acetyltransferase] S-acetyldihydrolipoyllysine + Thiamin diphosphate (R03270, EC 1.2.4.1). Catalysed by pyruvate dehydrogenase E1 component: aceE.
Step 3: [Dihydrolipoyllysine-residue acetyltransferase] S-acetyldihydrolipoyllysine => Acetyl-CoA + Enzyme N6-(dihydrolipoyl)lysine. Reaction R02569. No gene is listed for this step.
* Alternative to steps 1-3: Pyruvate => Acetyl-CoA. Pyruvate + CoA + NAD+ <=> Acetyl-CoA + CO2 + NADH + H+ (R00209, EC 1.2.1.104). Catalysed by pyruvate dehydrogenase E1 component: aceE; dihydrolipoyl dehydrogenase: lpdA (RHO11_00530). Alternatively: 2 Reduced ferredoxin + Acetyl-CoA + CO2 + 2 H+ <=> 2 Oxidized ferredoxin + Pyruvate + CoA (R01196, EC 1.2.7.1). Catalysed by pyruvate-ferredoxin/flavodoxin oxidoreductase: nifJ (RHO11_03785). Alternatively: Pyruvate + CoA + Oxidized flavodoxin <=> Acetyl-CoA + CO2 + Reduced flavodoxin (R10866, EC 1.2.8.1). Catalysed by pyruvate-ferredoxin/flavodoxin oxidoreductase: nifJ.
Step 4: Enzyme N6-(dihydrolipoyl)lysine => Enzyme N6-(lipoyl)lysine. Enzyme N6-(dihydrolipoyl)lysine + NAD+ <=> Enzyme N6-(lipoyl)lysine + NADH + H+ (R07618, EC 1.8.1.4). Catalysed by dihydrolipoyl dehydrogenase: lpdA.

Ectoine biosynthesis, aspartate => ectoine (module M00033, partly present):
Step 1: L-Aspartate => 4-Phospho-L-aspartate. ATP + L-Aspartate <=> ADP + 4-Phospho-L-aspartate (R00480, EC 2.7.2.4). Catalysed by aspartate kinase: lysC (RHO11_05705).
Step 2: 4-Phospho-L-aspartate => L-Aspartate 4-semialdehyde. L-Aspartate 4-semialdehyde + Orthophosphate + NADP+ <=> 4-Phospho-L-aspartate + NADPH + H+ (R02291, EC 1.2.1.11). Catalysed by aspartate-semialdehyde dehydrogenase: asd (RHO11_09170).
Step 3: L-Aspartate 4-semialdehyde => L-2,4-Diaminobutanoate. L-Glutamate + L-Aspartate 4-semialdehyde <=> 2-Oxoglutarate + L-2,4-Diaminobutanoate (R06977, EC 2.6.1.76). Catalysed by diaminobutyrate-2-oxoglutarate transaminase: RHO11_05165.
Step 4: L-2,4-Diaminobutanoate => N(gamma)-Acetyldiaminobutyrate. Reaction R06978. No gene is listed for this step.
Step 5: N(gamma)-Acetyldiaminobutyrate => Ectoine. Reaction R06979. No gene is listed for this step.

Isoleucine biosynthesis, pyruvate => 2-oxobutanoate (module M00535, partly present):
Step 1: Pyruvate => (R)-2-Methylmalate. Reaction R07399. No gene is listed for this step.
Step 2: (R)-2-Methylmalate => 2-Methylmaleate. (R)-2-Methylmalate <=> 2-Methylmaleate + H2O (R03896, EC 4.2.1.35). Catalysed by 3-isopropylmalate/(R)-2-methylmalate dehydratase large subunit: leuC; 3-isopropylmalate/(R)-2-methylmalate dehydratase small subunit: leuD.
Step 3: 2-Methylmaleate => D-erythro-3-Methylmalate. 2-Methylmaleate + H2O <=> D-erythro-3-Methylmalate (R03898, EC 4.2.1.35). Catalysed by 3-isopropylmalate/(R)-2-methylmalate dehydratase large subunit: leuC; 3-isopropylmalate/(R)-2-methylmalate dehydratase small subunit: leuD.
Step 4: D-erythro-3-Methylmalate => 2-Oxobutanoate. 2-Oxobutanoate + CO2 + NADH + H+ <=> D-erythro-3-Methylmalate + NAD+ (R00994, EC 1.1.1.85). Catalysed by 3-isopropylmalate dehydrogenase: leuB.

Further reactions:
* 2-Oxoglutarate <=> L-Glutamate. L-Alanine + 2-Oxoglutarate <=> Pyruvate + L-Glutamate (R00258, EC 2.6.1.2). Catalysed by alanine-synthesizing transaminase: RHO11_11535.
* Links 2-Oxoglutarate + L-Phenylalanine and L-Glutamate + Phenylpyruvate. L-Phenylalanine + 2-Oxoglutarate <=> Phenylpyruvate + L-Glutamate (R00694, EC 2.6.1.1). Catalysed by aspartate aminotransferase: RHO11_09340.
* Links 2-Oxoglutarate + L-Tyrosine and L-Glutamate + 3-(4-Hydroxyphenyl)pyruvate. L-Tyrosine + 2-Oxoglutarate <=> 3-(4-Hydroxyphenyl)pyruvate + L-Glutamate (R00734, EC 2.6.1.1). Catalysed by aspartate aminotransferase: RHO11_09340.
* 2-Oxoglutarate => Succinyl-CoA. 2-Oxoglutarate + CoA + NAD+ <=> Succinyl-CoA + CO2 + NADH + H+ (R08549, EC 1.2.1.105). Catalysed by dihydrolipoyl dehydrogenase: lpdA.
* 2-Oxoadipate => Glutaryl-CoA. 2-Oxoadipate + CoA + NAD+ <=> Glutaryl-CoA + CO2 + NADH + H+ (R01933, EC 1.2.1.-). Catalysed by dihydrolipoyl dehydrogenase: lpdA.
* 2-Oxoadipate <=> L-2-Aminoadipate. L-2-Aminoadipate + 2-Oxoglutarate <=> 2-Oxoadipate + L-Glutamate (R01939, EC 2.6.1.39). Catalysed by 2-aminoadipate transaminase: RHO11_06280.
* 3-Methyl-2-oxobutanoic acid => 2-Methylpropanoyl-CoA. 3-Methyl-2-oxobutanoic acid + CoA + NAD+ <=> 2-Methylpropanoyl-CoA + CO2 + NADH + H+ (R01210, EC 1.2.1.25). Catalysed by dihydrolipoyl dehydrogenase: lpdA.
* 2-Oxobutanoate <=> (S)-2-Aminobutanoate. (S)-2-Aminobutanoate + 2-Oxoglutarate <=> 2-Oxobutanoate + L-Glutamate (R10991, EC 2.6.1.42). Catalysed by branched-chain amino acid aminotransferase: RHO11_11900.
* (S)-3-Methyl-2-oxopentanoic acid => (S)-2-Methylbutanoyl-CoA. (S)-3-Methyl-2-oxopentanoic acid + CoA + NAD+ <=> (S)-2-Methylbutanoyl-CoA + CO2 + NADH + H+ (R03171, EC 1.2.1.25). Catalysed by dihydrolipoyl dehydrogenase: lpdA.
* Oxaloacetate <=> L-Aspartate. L-Aspartate + 2-Oxoglutarate <=> Oxaloacetate + L-Glutamate (R00355, EC 2.6.1.1). Catalysed by aspartate aminotransferase: RHO11_09340.
* alpha-Isopropylmalate => (2R,3S)-3-Isopropylmalate. (2R,3S)-3-Isopropylmalate <=> alpha-Isopropylmalate (R10170, EC 4.2.1.33). Catalysed by 3-isopropylmalate/(R)-2-methylmalate dehydratase large subunit: leuC; 3-isopropylmalate/(R)-2-methylmalate dehydratase small subunit: leuD.
* (2R,3S)-3-Isopropylmalate => 4-Methyl-2-oxopentanoate. (2R,3S)-3-Isopropylmalate + NAD+ <=> 4-Methyl-2-oxopentanoate + CO2 + NADH + H+ (R10052, EC 1.1.1.85). Catalysed by 3-isopropylmalate dehydrogenase: leuB.
* 4-Methyl-2-oxopentanoate <=> L-Leucine. L-Leucine + 2-Oxoglutarate <=> 4-Methyl-2-oxopentanoate + L-Glutamate (R01090, EC 2.6.1.42). Catalysed by branched-chain amino acid aminotransferase: RHO11_11900.
* 4-Methyl-2-oxopentanoate => 3-Methylbutanoyl-CoA. 4-Methyl-2-oxopentanoate + CoA + NAD+ <=> 3-Methylbutanoyl-CoA + CO2 + NADH + H+ (R01651, EC 1.2.1.25). Catalysed by dihydrolipoyl dehydrogenase: lpdA.
* L-Alanine <=> Pyruvate. L-Alanine + Glyoxylate <=> Pyruvate + Glycine (R00369, EC 2.6.1.-). Catalysed by 2-aminoadipate transaminase: RHO11_06280.
* 2-(2'-Methylthio)ethylmalic acid <=> 3-(2'-Methylthio)ethylmalic acid (R08620, EC 4.2.1.170). Catalysed by 3-isopropylmalate/(R)-2-methylmalate dehydratase large subunit: leuC.
* Links 2-Oxo-5-methylthiopentanoic acid and Homomethionine. 2-Oxo-5-methylthiopentanoic acid + L-Amino acid <=> Homomethionine + 2-Oxo acid (R08622, EC 2.6.1.-). Catalysed by branched-chain amino acid aminotransferase: RHO11_11900.
* 2-(3'-Methylthio)propylmalic acid <=> 3-(3'-Methylthio)propylmalic acid (R08624, EC 4.2.1.170). Catalysed by 3-isopropylmalate/(R)-2-methylmalate dehydratase large subunit: leuC.
* Links 2-Oxo-6-methylthiohexanoic acid and Dihomomethionine. 2-Oxo-6-methylthiohexanoic acid + L-Amino acid <=> Dihomomethionine + 2-Oxo acid (R08626, EC 2.6.1.-). Catalysed by branched-chain amino acid aminotransferase: RHO11_11900.
* 2-(4'-Methylthio)butylmalic acid <=> 3-(4'-Methylthio)butylmalic acid (R08628, EC 4.2.1.170). Catalysed by 3-isopropylmalate/(R)-2-methylmalate dehydratase large subunit: leuC.
* 2-(5'-Methylthio)pentylmalic acid <=> 3-(5'-Methylthio)pentylmalic acid (R08634, EC 4.2.1.170). Catalysed by 3-isopropylmalate/(R)-2-methylmalate dehydratase large subunit: leuC.
* 2-(6'-Methylthio)hexylmalic acid <=> 3-(6'-Methylthio)hexylmalic acid (R08641, EC 4.2.1.170). Catalysed by 3-isopropylmalate/(R)-2-methylmalate dehydratase large subunit: leuC.
* 2-(7'-Methylthio)heptylmalic acid <=> 3-(7'-Methylthio)heptylmalic acid (R08645, EC 4.2.1.170). Catalysed by 3-isopropylmalate/(R)-2-methylmalate dehydratase large subunit: leuC.

Modules complete in this genome:
* Valine/isoleucine biosynthesis, pyruvate => valine / 2-oxobutanoate => isoleucine (M00019)
* Ornithine biosynthesis, glutamate => ornithine (M00028)
* Citrate cycle, first carbon oxidation, oxaloacetate => 2-oxoglutarate (M00010)
* Leucine biosynthesis, 2-oxoisovalerate => 2-oxoisocaproate (M00432)
* Pyruvate oxidation, pyruvate => acetyl-CoA (M00307)
